Methane metabolism in Mycobacterium kyorinense
Subsystem of 487514.18 (emmamglass/ProbioticsAndWomensHealth), a genome-scale metabolic model of Mycobacterium kyorinense. It holds 15 reactions and 40 genes.
The model file names no subsystems; reactions are grouped by the subsystem or pathway that their identifiers have in BiGG, VMH, KEGG or MetaCyc, so a group may be only a fragment of its pathway.
The model names genes by KEGG entries, such as als:DJ013_18050. These are probably homologs, not this organism's own genes.

1. Coenzyme B:coenzyme M:methanophenazine oxidoreductase (rxn03126_c), EC 1.8.98.1
   CoM-S-S-CoB + Dihydromethanophenazine <-> HTP + Methanophenazine + CoM  (cytosol)
   Genes: als:DJ013_18050

2. 4-hydroxyphenylpyruvate:5-amino-6-(D-ribitylamino)uracil 4-hydroxybenzyltransferase (rxn16233_c), EC 2.5.1.77
   H2O + 2 S-Adenosyl-L-methionine + p-hydroxyphenylpyruvate + 4--1-D-Ribitylamino-5-aminouracil -> Oxalate + 7,8-didemethyl-8-hydroxy-5-deazariboflavin + NH3 + 2 L-Methionine + 3 H+ + 2 5'-Deoxyadenosine  (cytosol)
   Genes: mfj:MFLOJ_48330

3. (2S)-Lactyl-2-Diphospho-5'-Guanosine:7,8-Didemethyl-8-Hydroxy-5-Deazariboflavin Lactylphosphotransferase (rxn16235_c), EC 2.7.8.28
   lactyl-(2)-diphospho-(5')-guanosine + 7,8-didemethyl-8-hydroxy-5-deazariboflavin -> 10-[(2S,3S,4R)-5-{[(1S)-1-carboxylatoethyl phosphonato]oxy}-2,3,4-trihydroxypentyl]-8-hydroxy- 2,4-dioxo-2H,3H,4H,10H-pyrimido[4,5-b]quinolin-3-ide + H+ + GMP  (cytosol)
   Genes: mfj:MFLOJ_22070

4. L-glutamate:coenzyme F420-0 ligase (GDP-forming) (rxn16236_c), EC 6.3.2.31
   10-[(2S,3S,4R)-5-{[(1S)-1-carboxylatoethyl phosphonato]oxy}-2,3,4-trihydroxypentyl]-8-hydroxy- 2,4-dioxo-2H,3H,4H,10H-pyrimido[4,5-b]quinolin-3-ide + L-Glutamate + GTP -> Coenzyme F420-1 + Phosphate + GDP + H+  (cytosol)
   Genes: mmm:W7S_20390 or rrd:RradSPS_0882

5. L-glutamate:coenzyme F420-1 ligase (GDP-forming) (rxn16237_c), EC 6.3.2.34
   Coenzyme F420-1 + L-Glutamate + GTP -> Phosphate + GDP + H+ + Coenzyme F420  (cytosol)
   Genes: mmm:W7S_20390 or rrd:RradSPS_0882

6. 5,10-Methylenetetrahydromethanopterin:coenzyme-F420 oxidoreductase (rxn03085_c), EC 1.5.98.2, 1.5.99.11
   Reduced coenzyme F420 + 5,10-Methylenetetrahydromethanopterin <-> Coenzyme F420 + 5-Methyl-H4MPT + H+  (cytosol)
   Genes: msa:Mycsm_06803 or barc:AOA65_0782 or mig:Metig_1293 or mfj:MFLOJ_08070 or halp:DOS48_08290 or psee:FRP1_24510 or tcu:Tcur_0507 or goc:CXX93_05420 or myv:G155_01495 or pseh:XF36_06775 or mhib:MHIB_00990 or fal:FRAAL4875 or hra:EI982_10810 or csu:CSUB_C0386 or sphd:HY78_07885 or mhas:MHAS_00010 or tcu:Tcur_2584 or npe:Natpe_0251 or msa:Mycsm_04592

7. Hydrogen:Coenzyme F420 Oxidoreductase (rxn06299_c), EC 1.12.98.1
   H+ + Coenzyme F420 + H2 <-> Reduced coenzyme F420  (cytosol)
   Genes: mla:Mlab_0014

8. RXN-2962 (rxn38970_c), EC 1.-.-.-, 1.1.1.284
   S-(Hydroxymethyl)glutathione + NAD <-> S-Formylglutathione + NADH + H+  (cytosol)
   Genes: mnv:MNVI_44860 or mnv:MNVI_18990 or mxe:MYXE_06840 or gpo:GPOL_c28920 or nco:AAW31_04245 or rha:RHA1_ro01205 or toy:FO059_07865

9. S-FORMYLGLUTATHIONE-HYDROLASE-RXN (rxn38706_c), EC 3.1.2.12
   H2O + S-Formylglutathione <-> GSH + Formate + H+  (cytosol)
   Genes: pln:Plano_1676

10. Formate dehydrogenase (NADP+) (rxn33750_c), EC 1.17.1.10, 1.2.1.43
   NADP + Formate -> NADPH + CO2  (cytosol)
   Genes: dgi:Desgi_3847

11. Fructose-Bisphosphate Aldolase, Putative (rxn31335_c), EC 4.1.2.13
   Glycerone-phosphate + Glyceraldehyde3-phosphate <-> D-fructose-1,6-bisphosphate  (cytosol)
   Genes: mxe:MYXE_07230 or mnv:MNVI_21420

12. Fructose-1,6-Bisphosphatase, Putative / D-Fructose-1,6-Bisphosphate 1-Phosphohydrolase, Putative / Fbpase, Putative (rxn31218_c), EC 3.1.3.11
   H2O + D-fructose-1,6-bisphosphate <-> Phosphate + D-fructose-6-phosphate  (cytosol)
   Genes: mxe:MYXE_13950

13. Phosphofructokinase (rxn34257_c), EC 2.7.1.11
   ATP + D-fructose-6-phosphate <-> ADP + H+ + D-fructose-1,6-bisphosphate  (cytosol)
   Genes: mnv:MNVI_31080

14. 5,10-methylenetetrahydromethanopterin:glycine hydroxymethyltransferase (rxn15964_c), EC 2.1.2.-, 2.1.2.1
   H4MPT + L-Serine <-> H2O + Glycine + 5,10-Methylenetetrahydromethanopterin  (cytosol)
   Genes: mnv:MNVI_06270

15. GTP:2-phospho-L-lactate guanylyltransferase (rxn16234_c), EC 2.7.7.68
   (2S)-2-(phosphonatooxy)propanoate + GTP <-> PPi + lactyl-(2)-diphospho-(5')-guanosine  (cytosol)
   Genes: mxe:MYXE_33790